# Fatty acid metabolism - Salmo trutta (river trout) (part 1 of 2)
KEGG pathway stru01212
Organism: Salmo trutta (river trout) (Eukaryotes > Animals > Fishes > other Teleostei)
The steps and any description are KEGG's general ones. This genome's genes are matched to them by orthology.
Class: Pathway map

Fatty acid biosynthesis, elongation (module M00083, complete in this genome):
1. Acetyl-[acyl-carrier protein] + Malonyl-[acyl-carrier protein] => Acetoacetyl-[acp]. Acetyl-[acyl-carrier protein] + Malonyl-[acyl-carrier protein] <=> Acetoacetyl-[acp] + CO2 + Acyl-carrier protein (R04355, EC 2.3.1.179, 2.3.1.85). Catalysed by fatty acid synthase, animal type: 115152886, fasn (115201394); 3-oxoacyl-[acyl-carrier-protein] synthase II: oxsm (115173785).
2. Acetoacetyl-[acp] => (3R)-3-Hydroxybutanoyl-[acyl-carrier protein]. (3R)-3-Hydroxybutanoyl-[acyl-carrier protein] + NADP+ <=> Acetoacetyl-[acp] + NADPH + H+ (R04533, EC 2.3.1.85, 1.1.1.-). Catalysed by fatty acid synthase, animal type: 115152886, fasn; carbonyl reductase 4 / 3-oxoacyl-[acyl-carrier protein] reductase beta subunit: cbr4 (115192400).
3. (3R)-3-Hydroxybutanoyl-[acyl-carrier protein] => But-2-enoyl-[acyl-carrier protein]. (3R)-3-Hydroxybutanoyl-[acyl-carrier protein] <=> But-2-enoyl-[acyl-carrier protein] + H2O (R04428, EC 2.3.1.85, 4.2.1.-). Catalysed by fatty acid synthase, animal type: 115152886, fasn; 3-hydroxyacyl-thioester dehydratase, animal type: htd2 (115149945).
4. But-2-enoyl-[acyl-carrier protein] => Butyryl-[acp]. Butyryl-[acp] + NADP+ <=> But-2-enoyl-[acyl-carrier protein] + NADPH + H+ (R04430, EC 2.3.1.85, 1.3.1.-). Catalysed by fatty acid synthase, animal type: 115152886, fasn; mitochondrial enoyl-[acyl-carrier protein] reductase / trans-2-enoyl-CoA reductase: mecr (115176641), 115193781.
5. Butyryl-[acp] + Malonyl-[acyl-carrier protein] => 3-Oxohexanoyl-[acp]. Butyryl-[acp] + Malonyl-[acyl-carrier protein] <=> 3-Oxohexanoyl-[acp] + CO2 + Acyl-carrier protein (R04952, EC 2.3.1.179, 2.3.1.85). Catalysed by fatty acid synthase, animal type: 115152886, fasn; 3-oxoacyl-[acyl-carrier-protein] synthase II: oxsm.
6. 3-Oxohexanoyl-[acp] => (3R)-3-Hydroxyhexanoyl-[acyl-carrier protein]. (3R)-3-Hydroxyhexanoyl-[acyl-carrier protein] + NADP+ <=> 3-Oxohexanoyl-[acp] + NADPH + H+ (R04953, EC 2.3.1.85, 1.1.1.-). Catalysed by fatty acid synthase, animal type: 115152886, fasn; carbonyl reductase 4 / 3-oxoacyl-[acyl-carrier protein] reductase beta subunit: cbr4.
7. (3R)-3-Hydroxyhexanoyl-[acyl-carrier protein] => trans-Hex-2-enoyl-[acp]. (3R)-3-Hydroxyhexanoyl-[acyl-carrier protein] <=> trans-Hex-2-enoyl-[acp] + H2O (R04954, EC 2.3.1.85, 4.2.1.-). Catalysed by fatty acid synthase, animal type: 115152886, fasn; 3-hydroxyacyl-thioester dehydratase, animal type: htd2.
8. trans-Hex-2-enoyl-[acp] => Hexanoyl-[acp]. Hexanoyl-[acp] + NADP+ <=> trans-Hex-2-enoyl-[acp] + NADPH + H+ (R04956, EC 2.3.1.85, 1.3.1.-). Catalysed by fatty acid synthase, animal type: 115152886, fasn; mitochondrial enoyl-[acyl-carrier protein] reductase / trans-2-enoyl-CoA reductase: mecr, 115193781.
9. Hexanoyl-[acp] + Malonyl-[acyl-carrier protein] => 3-Oxooctanoyl-[acp]. Hexanoyl-[acp] + Malonyl-[acyl-carrier protein] <=> 3-Oxooctanoyl-[acp] + CO2 + Acyl-carrier protein (R04957, EC 2.3.1.179, 2.3.1.85). Catalysed by fatty acid synthase, animal type: 115152886, fasn; 3-oxoacyl-[acyl-carrier-protein] synthase II: oxsm.
10. 3-Oxooctanoyl-[acp] => (3R)-3-Hydroxyoctanoyl-[acyl-carrier protein]. (3R)-3-Hydroxyoctanoyl-[acyl-carrier protein] + NADP+ <=> 3-Oxooctanoyl-[acp] + NADPH + H+ (R04536, EC 2.3.1.85, 1.1.1.-). Catalysed by fatty acid synthase, animal type: 115152886, fasn; carbonyl reductase 4 / 3-oxoacyl-[acyl-carrier protein] reductase beta subunit: cbr4.
11. (3R)-3-Hydroxyoctanoyl-[acyl-carrier protein] => trans-Oct-2-enoyl-[acp]. (3R)-3-Hydroxyoctanoyl-[acyl-carrier protein] <=> trans-Oct-2-enoyl-[acp] + H2O (R04537, EC 2.3.1.85, 4.2.1.-). Catalysed by fatty acid synthase, animal type: 115152886, fasn; 3-hydroxyacyl-thioester dehydratase, animal type: htd2.
12. trans-Oct-2-enoyl-[acp] => Octanoyl-[acp]. Octanoyl-[acp] + NADP+ <=> trans-Oct-2-enoyl-[acp] + NADPH + H+ (R04959, EC 2.3.1.85, 1.3.1.-). Catalysed by fatty acid synthase, animal type: 115152886, fasn; mitochondrial enoyl-[acyl-carrier protein] reductase / trans-2-enoyl-CoA reductase: mecr, 115193781.
13. Octanoyl-[acp] + Malonyl-[acyl-carrier protein] => 3-Oxodecanoyl-[acp]. Octanoyl-[acp] + Malonyl-[acyl-carrier protein] <=> 3-Oxodecanoyl-[acp] + CO2 + Acyl-carrier protein (R04960, EC 2.3.1.179, 2.3.1.85). Catalysed by fatty acid synthase, animal type: 115152886, fasn; 3-oxoacyl-[acyl-carrier-protein] synthase II: oxsm.
14. 3-Oxodecanoyl-[acp] => (3R)-3-Hydroxydecanoyl-[acyl-carrier protein]. (3R)-3-Hydroxydecanoyl-[acyl-carrier protein] + NADP+ <=> 3-Oxodecanoyl-[acp] + NADPH (R04534, EC 2.3.1.85, 1.1.1.-). Catalysed by fatty acid synthase, animal type: 115152886, fasn; carbonyl reductase 4 / 3-oxoacyl-[acyl-carrier protein] reductase beta subunit: cbr4.
15. (3R)-3-Hydroxydecanoyl-[acyl-carrier protein] => trans-Dec-2-enoyl-[acp]. (3R)-3-Hydroxydecanoyl-[acyl-carrier protein] <=> trans-Dec-2-enoyl-[acp] + H2O (R04535, EC 2.3.1.85, 4.2.1.-). Catalysed by fatty acid synthase, animal type: 115152886, fasn; 3-hydroxyacyl-thioester dehydratase, animal type: htd2.
16. trans-Dec-2-enoyl-[acp] => Decanoyl-[acp]. Decanoyl-[acp] + NADP+ <=> trans-Dec-2-enoyl-[acp] + NADPH + H+ (R04962, EC 2.3.1.85, 1.3.1.-). Catalysed by fatty acid synthase, animal type: 115152886, fasn; mitochondrial enoyl-[acyl-carrier protein] reductase / trans-2-enoyl-CoA reductase: mecr, 115193781.
17. Decanoyl-[acp] + Malonyl-[acyl-carrier protein] => 3-Oxododecanoyl-[acp]. Decanoyl-[acp] + Malonyl-[acyl-carrier protein] <=> 3-Oxododecanoyl-[acp] + CO2 + Acyl-carrier protein (R04963, EC 2.3.1.179, 2.3.1.85). Catalysed by fatty acid synthase, animal type: 115152886, fasn; 3-oxoacyl-[acyl-carrier-protein] synthase II: oxsm.
18. 3-Oxododecanoyl-[acp] => (3R)-3-Hydroxydodecanoyl-[acyl-carrier protein]. (3R)-3-Hydroxydodecanoyl-[acyl-carrier protein] + NADP+ <=> 3-Oxododecanoyl-[acp] + NADPH + H+ (R04964, EC 2.3.1.85, 1.1.1.-). Catalysed by fatty acid synthase, animal type: 115152886, fasn; carbonyl reductase 4 / 3-oxoacyl-[acyl-carrier protein] reductase beta subunit: cbr4.
19. (3R)-3-Hydroxydodecanoyl-[acyl-carrier protein] => trans-Dodec-2-enoyl-[acp]. (3R)-3-Hydroxydodecanoyl-[acyl-carrier protein] <=> trans-Dodec-2-enoyl-[acp] + H2O (R04965, EC 2.3.1.85, 4.2.1.-). Catalysed by fatty acid synthase, animal type: 115152886, fasn; 3-hydroxyacyl-thioester dehydratase, animal type: htd2.
20. trans-Dodec-2-enoyl-[acp] => Dodecanoyl-[acyl-carrier protein]. Dodecanoyl-[acyl-carrier protein] + NADP+ <=> trans-Dodec-2-enoyl-[acp] + NADPH + H+ (R04725, EC 2.3.1.85, 1.3.1.-). Catalysed by fatty acid synthase, animal type: 115152886, fasn; mitochondrial enoyl-[acyl-carrier protein] reductase / trans-2-enoyl-CoA reductase: mecr, 115193781.
21. Dodecanoyl-[acyl-carrier protein] + Malonyl-[acyl-carrier protein] => 3-Oxotetradecanoyl-[acp]. Dodecanoyl-[acyl-carrier protein] + Malonyl-[acyl-carrier protein] <=> 3-Oxotetradecanoyl-[acp] + CO2 + Acyl-carrier protein (R04726, EC 2.3.1.179, 2.3.1.85). Catalysed by fatty acid synthase, animal type: 115152886, fasn; 3-oxoacyl-[acyl-carrier-protein] synthase II: oxsm.
22. 3-Oxotetradecanoyl-[acp] => (3R)-3-Hydroxytetradecanoyl-[acyl-carrier protein]. (3R)-3-Hydroxytetradecanoyl-[acyl-carrier protein] + NADP+ <=> 3-Oxotetradecanoyl-[acp] + NADPH + H+ (R04566, EC 2.3.1.85, 1.1.1.-). Catalysed by fatty acid synthase, animal type: 115152886, fasn; carbonyl reductase 4 / 3-oxoacyl-[acyl-carrier protein] reductase beta subunit: cbr4.
23. (3R)-3-Hydroxytetradecanoyl-[acyl-carrier protein] => trans-Tetradec-2-enoyl-[acp]. (3R)-3-Hydroxytetradecanoyl-[acyl-carrier protein] <=> trans-Tetradec-2-enoyl-[acp] + H2O (R04568, EC 2.3.1.85, 4.2.1.-). Catalysed by fatty acid synthase, animal type: 115152886, fasn; 3-hydroxyacyl-thioester dehydratase, animal type: htd2.
24. trans-Tetradec-2-enoyl-[acp] => Tetradecanoyl-[acp]. Tetradecanoyl-[acp] + NADP+ <=> trans-Tetradec-2-enoyl-[acp] + NADPH + H+ (R04967, EC 2.3.1.85, 1.3.1.-). Catalysed by fatty acid synthase, animal type: 115152886, fasn; mitochondrial enoyl-[acyl-carrier protein] reductase / trans-2-enoyl-CoA reductase: mecr, 115193781.
25. Tetradecanoyl-[acp] + Malonyl-[acyl-carrier protein] => 3-Oxohexadecanoyl-[acp]. Tetradecanoyl-[acp] + Malonyl-[acyl-carrier protein] <=> 3-Oxohexadecanoyl-[acp] + CO2 + Acyl-carrier protein (R04968, EC 2.3.1.179, 2.3.1.85). Catalysed by fatty acid synthase, animal type: 115152886, fasn; 3-oxoacyl-[acyl-carrier-protein] synthase II: oxsm.
26. 3-Oxohexadecanoyl-[acp] => (3R)-3-Hydroxypalmitoyl-[acyl-carrier protein]. (3R)-3-Hydroxypalmitoyl-[acyl-carrier protein] + NADP+ <=> 3-Oxohexadecanoyl-[acp] + NADPH + H+ (R04543, EC 2.3.1.85, 1.1.1.-). Catalysed by fatty acid synthase, animal type: 115152886, fasn; carbonyl reductase 4 / 3-oxoacyl-[acyl-carrier protein] reductase beta subunit: cbr4.
27. (3R)-3-Hydroxypalmitoyl-[acyl-carrier protein] => trans-Hexadec-2-enoyl-[acp]. (3R)-3-Hydroxypalmitoyl-[acyl-carrier protein] <=> trans-Hexadec-2-enoyl-[acp] + H2O (R04544, EC 2.3.1.85, 4.2.1.-). Catalysed by fatty acid synthase, animal type: 115152886, fasn; 3-hydroxyacyl-thioester dehydratase, animal type: htd2.
28. trans-Hexadec-2-enoyl-[acp] => Hexadecanoyl-[acp]. Hexadecanoyl-[acp] + NADP+ <=> trans-Hexadec-2-enoyl-[acp] + NADPH + H+ (R04970, EC 2.3.1.85, 1.3.1.-). Catalysed by fatty acid synthase, animal type: 115152886, fasn; mitochondrial enoyl-[acyl-carrier protein] reductase / trans-2-enoyl-CoA reductase: mecr, 115193781.

beta-Oxidation (module M00087, complete in this genome):
1. Palmitoyl-CoA => trans-Hexadec-2-enoyl-CoA. Palmitoyl-CoA + FAD <=> trans-Hexadec-2-enoyl-CoA + FADH2 (R01279, EC 1.3.3.6, 1.3.8.7, 1.3.8.8, 1.3.8.9). Catalysed by acyl-CoA oxidase: 115178807, acox3 (115198552), acox1 (115208632); acyl-CoA dehydrogenase: acadm (115157647); long-chain-acyl-CoA dehydrogenase: acadl (115179855); very long chain acyl-CoA dehydrogenase: acadvl (115155021).
2. trans-Hexadec-2-enoyl-CoA <=> (S)-3-Hydroxyhexadecanoyl-CoA. (S)-3-Hydroxyhexadecanoyl-CoA <=> trans-Hexadec-2-enoyl-CoA + H2O (R04738, EC 4.2.1.17). Catalysed by enoyl-CoA hydratase: echs1 (115194054); enoyl-CoA hydratase / 3-hydroxyacyl-CoA dehydrogenase / 3,2-trans-enoyl-CoA isomerase: ehhadh (115155396); enoyl-CoA hydratase / long-chain 3-hydroxyacyl-CoA dehydrogenase: 115162017, hadhab (115172268).
3. (S)-3-Hydroxyhexadecanoyl-CoA <=> 3-Oxopalmitoyl-CoA. (S)-3-Hydroxyhexadecanoyl-CoA + NAD+ <=> 3-Oxopalmitoyl-CoA + NADH + H+ (R04737, EC 1.1.1.211, 1.1.1.35). Catalysed by 3-hydroxyacyl-CoA dehydrogenase: 115191729, 115202298; enoyl-CoA hydratase / 3-hydroxyacyl-CoA dehydrogenase / 3,2-trans-enoyl-CoA isomerase: ehhadh; enoyl-CoA hydratase / long-chain 3-hydroxyacyl-CoA dehydrogenase: 115162017, hadhab.
4. 3-Oxopalmitoyl-CoA <=> Tetradecanoyl-CoA + Acetyl-CoA. Tetradecanoyl-CoA + Acetyl-CoA <=> CoA + 3-Oxopalmitoyl-CoA (R03991, EC 2.3.1.16). Catalysed by acetyl-CoA acyltransferase 2: 115164358, acaa2 (115200294); acetyl-CoA acyltransferase: hadhb (115207341); acetyl-CoA acyltransferase 1: acaa1 (115183174).
5. Tetradecanoyl-CoA => trans-Tetradec-2-enoyl-CoA. Tetradecanoyl-CoA + FAD <=> trans-Tetradec-2-enoyl-CoA + FADH2 (R03990, EC 1.3.3.6, 1.3.8.7, 1.3.8.8, 1.3.8.9). Catalysed by acyl-CoA oxidase: 115178807, acox3, acox1; acyl-CoA dehydrogenase: acadm; long-chain-acyl-CoA dehydrogenase: acadl; very long chain acyl-CoA dehydrogenase: acadvl.
6. trans-Tetradec-2-enoyl-CoA <=> (S)-3-Hydroxytetradecanoyl-CoA. (S)-3-Hydroxytetradecanoyl-CoA <=> trans-Tetradec-2-enoyl-CoA + H2O (R04740, EC 4.2.1.17). Catalysed by enoyl-CoA hydratase: echs1; enoyl-CoA hydratase / 3-hydroxyacyl-CoA dehydrogenase / 3,2-trans-enoyl-CoA isomerase: ehhadh; enoyl-CoA hydratase / long-chain 3-hydroxyacyl-CoA dehydrogenase: 115162017, hadhab.
7. (S)-3-Hydroxytetradecanoyl-CoA <=> 3-Oxotetradecanoyl-CoA. (S)-3-Hydroxytetradecanoyl-CoA + NAD+ <=> 3-Oxotetradecanoyl-CoA + NADH (R04739, EC 1.1.1.211, 1.1.1.35). Catalysed by 3-hydroxyacyl-CoA dehydrogenase: 115191729, 115202298; enoyl-CoA hydratase / 3-hydroxyacyl-CoA dehydrogenase / 3,2-trans-enoyl-CoA isomerase: ehhadh; enoyl-CoA hydratase / long-chain 3-hydroxyacyl-CoA dehydrogenase: 115162017, hadhab.
8. 3-Oxotetradecanoyl-CoA <=> Lauroyl-CoA + Acetyl-CoA. Lauroyl-CoA + Acetyl-CoA <=> CoA + 3-Oxotetradecanoyl-CoA (R03858, EC 2.3.1.16). Catalysed by acetyl-CoA acyltransferase 2: 115164358, acaa2; acetyl-CoA acyltransferase: hadhb; acetyl-CoA acyltransferase 1: acaa1.
9. Lauroyl-CoA => 2-trans-Dodecenoyl-CoA. Lauroyl-CoA + FAD <=> 2-trans-Dodecenoyl-CoA + FADH2 (R03857, EC 1.3.3.6, 1.3.8.7, 1.3.8.8). Catalysed by acyl-CoA oxidase: 115178807, acox3, acox1; acyl-CoA dehydrogenase: acadm; long-chain-acyl-CoA dehydrogenase: acadl.
10. 2-trans-Dodecenoyl-CoA <=> (S)-3-Hydroxydodecanoyl-CoA. (S)-3-Hydroxydodecanoyl-CoA <=> 2-trans-Dodecenoyl-CoA + H2O (R04170, EC 4.2.1.17). Catalysed by enoyl-CoA hydratase: echs1; enoyl-CoA hydratase / 3-hydroxyacyl-CoA dehydrogenase / 3,2-trans-enoyl-CoA isomerase: ehhadh; enoyl-CoA hydratase / long-chain 3-hydroxyacyl-CoA dehydrogenase: 115162017, hadhab.
11. (S)-3-Hydroxydodecanoyl-CoA <=> 3-Oxododecanoyl-CoA. (S)-3-Hydroxydodecanoyl-CoA + NAD+ <=> 3-Oxododecanoyl-CoA + NADH + H+ (R04741, EC 1.1.1.211, 1.1.1.35). Catalysed by 3-hydroxyacyl-CoA dehydrogenase: 115191729, 115202298; enoyl-CoA hydratase / 3-hydroxyacyl-CoA dehydrogenase / 3,2-trans-enoyl-CoA isomerase: ehhadh; enoyl-CoA hydratase / long-chain 3-hydroxyacyl-CoA dehydrogenase: 115162017, hadhab.
12. 3-Oxododecanoyl-CoA <=> Decanoyl-CoA + Acetyl-CoA. Decanoyl-CoA + Acetyl-CoA <=> CoA + 3-Oxododecanoyl-CoA (R04742, EC 2.3.1.16). Catalysed by acetyl-CoA acyltransferase 2: 115164358, acaa2; acetyl-CoA acyltransferase: hadhb; acetyl-CoA acyltransferase 1: acaa1.
13. Decanoyl-CoA => trans-Dec-2-enoyl-CoA. Decanoyl-CoA + FAD <=> trans-Dec-2-enoyl-CoA + FADH2 (R04754, EC 1.3.3.6, 1.3.8.7, 1.3.8.8). Catalysed by acyl-CoA oxidase: 115178807, acox3, acox1; acyl-CoA dehydrogenase: acadm; long-chain-acyl-CoA dehydrogenase: acadl.
14. trans-Dec-2-enoyl-CoA <=> (S)-Hydroxydecanoyl-CoA. (S)-Hydroxydecanoyl-CoA <=> trans-Dec-2-enoyl-CoA + H2O (R04744, EC 4.2.1.17). Catalysed by enoyl-CoA hydratase: echs1; enoyl-CoA hydratase / 3-hydroxyacyl-CoA dehydrogenase / 3,2-trans-enoyl-CoA isomerase: ehhadh; enoyl-CoA hydratase / long-chain 3-hydroxyacyl-CoA dehydrogenase: 115162017, hadhab.
15. (S)-Hydroxydecanoyl-CoA <=> 3-Oxodecanoyl-CoA. (S)-Hydroxydecanoyl-CoA + NAD+ <=> 3-Oxodecanoyl-CoA + NADH + H+ (R04743, EC 1.1.1.211, 1.1.1.35). Catalysed by 3-hydroxyacyl-CoA dehydrogenase: 115191729, 115202298; enoyl-CoA hydratase / 3-hydroxyacyl-CoA dehydrogenase / 3,2-trans-enoyl-CoA isomerase: ehhadh; enoyl-CoA hydratase / long-chain 3-hydroxyacyl-CoA dehydrogenase: 115162017, hadhab.
16. 3-Oxodecanoyl-CoA <=> Octanoyl-CoA + Acetyl-CoA. Octanoyl-CoA + Acetyl-CoA <=> CoA + 3-Oxodecanoyl-CoA (R03778, EC 2.3.1.16). Catalysed by acetyl-CoA acyltransferase 2: 115164358, acaa2; acetyl-CoA acyltransferase: hadhb; acetyl-CoA acyltransferase 1: acaa1.
17. Octanoyl-CoA => trans-Oct-2-enoyl-CoA. Octanoyl-CoA + FAD <=> trans-Oct-2-enoyl-CoA + FADH2 (R03777, EC 1.3.3.6, 1.3.8.7, 1.3.8.8). Catalysed by acyl-CoA oxidase: 115178807, acox3, acox1; acyl-CoA dehydrogenase: acadm; long-chain-acyl-CoA dehydrogenase: acadl.
18. trans-Oct-2-enoyl-CoA <=> (S)-3-Hydroxyoctanoyl-CoA. (S)-3-Hydroxyoctanoyl-CoA <=> trans-Oct-2-enoyl-CoA + H2O (R04746, EC 4.2.1.17). Catalysed by enoyl-CoA hydratase: echs1; enoyl-CoA hydratase / 3-hydroxyacyl-CoA dehydrogenase / 3,2-trans-enoyl-CoA isomerase: ehhadh; enoyl-CoA hydratase / long-chain 3-hydroxyacyl-CoA dehydrogenase: 115162017, hadhab.
19. (S)-3-Hydroxyoctanoyl-CoA <=> 3-Oxooctanoyl-CoA. (S)-3-Hydroxyoctanoyl-CoA + NAD+ <=> 3-Oxooctanoyl-CoA + NADH + H+ (R04745, EC 1.1.1.211, 1.1.1.35). Catalysed by 3-hydroxyacyl-CoA dehydrogenase: 115191729, 115202298; enoyl-CoA hydratase / 3-hydroxyacyl-CoA dehydrogenase / 3,2-trans-enoyl-CoA isomerase: ehhadh; enoyl-CoA hydratase / long-chain 3-hydroxyacyl-CoA dehydrogenase: 115162017, hadhab.
20. 3-Oxooctanoyl-CoA <=> Hexanoyl-CoA + Acetyl-CoA. Hexanoyl-CoA + Acetyl-CoA <=> CoA + 3-Oxooctanoyl-CoA (R04747, EC 2.3.1.16). Catalysed by acetyl-CoA acyltransferase 2: 115164358, acaa2; acetyl-CoA acyltransferase: hadhb; acetyl-CoA acyltransferase 1: acaa1.
21. Hexanoyl-CoA => trans-Hex-2-enoyl-CoA. Hexanoyl-CoA + FAD <=> trans-Hex-2-enoyl-CoA + FADH2 (R04751, EC 1.3.3.6, 1.3.8.1, 1.3.8.5, 1.3.8.7, 1.3.8.8). Catalysed by acyl-CoA oxidase: 115178807, acox3, acox1; butyryl-CoA dehydrogenase: 115159775, 115203884; acyl-CoA dehydrogenase: acadm; long-chain-acyl-CoA dehydrogenase: acadl; short-chain 2-methylacyl-CoA dehydrogenase: 115190110.
22. trans-Hex-2-enoyl-CoA <=> (S)-Hydroxyhexanoyl-CoA. (S)-Hydroxyhexanoyl-CoA <=> trans-Hex-2-enoyl-CoA + H2O (R04749, EC 4.2.1.17). Catalysed by enoyl-CoA hydratase: echs1; enoyl-CoA hydratase / 3-hydroxyacyl-CoA dehydrogenase / 3,2-trans-enoyl-CoA isomerase: ehhadh; enoyl-CoA hydratase / long-chain 3-hydroxyacyl-CoA dehydrogenase: 115162017, hadhab.
23. (S)-Hydroxyhexanoyl-CoA <=> 3-Oxohexanoyl-CoA. (S)-Hydroxyhexanoyl-CoA + NAD+ <=> 3-Oxohexanoyl-CoA + NADH + H+ (R04748, EC 1.1.1.211, 1.1.1.35). Catalysed by 3-hydroxyacyl-CoA dehydrogenase: 115191729, 115202298; enoyl-CoA hydratase / 3-hydroxyacyl-CoA dehydrogenase / 3,2-trans-enoyl-CoA isomerase: ehhadh; enoyl-CoA hydratase / long-chain 3-hydroxyacyl-CoA dehydrogenase: 115162017, hadhab.
